One subsystem of 1882761.0 (lanl/friendlyNets), a genome-scale metabolic model of Bacillus sp. OK048: 9 reactions and 29 genes.
The model file names no subsystems; reactions are grouped by the subsystem or pathway that their identifiers have in BiGG, VMH, KEGG or MetaCyc, so a group may be only a fragment of its pathway.

- NADP + (S)-3-Hydroxybutyryl-CoA <=> NADPH + Acetoacetyl-CoA + H+ in the cytosol. (S)-3-Hydroxybutanoyl-CoA:NADP+ oxidoreductase (EC 1.1.1.157), encoded by SDM15638.1 or SDN31581.1 or SDN01441.1 or SDN52082.1 or SDN52149.1.
- O2 + Catechol => 2-Hydroxymuconic semialdehyde + H+ in the cytosol. Catechol:oxygen 2,3-oxidoreductase(decyclizing) (EC 1.13.11.2), encoded by SDL99789.1 or SDM27385.1 or SDN46845.1 or SDL99882.1 or SDM38211.1 or SDM87234.1 or SDL98950.1.
- Oxopent-4-enoate + Formate + H+ <=> H2O + 2-Hydroxymuconic semialdehyde in the cytosol. 2-hydroxymuconate-semialdehyde formylhydrolase (EC 3.7.1.9), encoded by SDL99819.1 or SDM48203.1 or SDL98919.1 or SDL97584.1 or SDM48128.1 or SDL99973.1 or SDM27305.1.
- 4-Hydroxybenzoate + NADPH + O2 + H+ => Protocatechuate + H2O + NADP in the cytosol. 4-hydroxybenzoate,NADPH:oxygen oxidoreductase (3-hydroxylating) (EC 1.14.13.2, 1.14.13.33), encoded by SDM38267.1.
- NADH + O2 + H+ + Benzoate => cis-1,2-dihydroxybenzoate + NAD in the cytosol. benzoate 1,2-dioxygenase (EC 1.14.12.10), encoded by SDM41014.1.
- 3-oxoadipate-enol-lactone + H2O => H+ + 3-Oxoadipate in the cytosol. 4-Carboxymethylbut-3-en-4-olide enol-lactonohydrolase (EC 3.1.1.24), encoded by SDN15956.1 or SDN15639.1.
- 3-Oxoadipate + 5 H+ + Succinyl-CoA <=> 3-Oxoadipyl-CoA + Succinate in the cytosol. Succinyl-CoA:3-oxoadipate CoA-transferase (EC 2.8.3.6), encoded by SDM34870.1 or SDM48449.1 or SDM34891.1 or SDM48417.1.
- 2-Hydroxymuconate => 4-Oxalocrotonate in the cytosol. 4-oxalocrotonate tautomerase (EC 5.3.2.-, 5.3.2.6), encoded by SDM38331.1 or SDN46642.1.
- NADPH + O2 + H+ + Benzoate => NADP + cis-1,2-dihydroxybenzoate in the cytosol. rxn03898 (EC 1.14.12.10), encoded by SDM41014.1.

Genes: SDM15638.1, SDN31581.1, SDN01441.1, SDN52082.1, SDN52149.1, SDL99789.1, SDM27385.1, SDN46845.1, SDL99882.1, SDM38211.1, SDM87234.1, SDL98950.1, SDM38267.1, SDM34870.1, SDM48449.1, SDM34891.1, SDM48417.1, SDL99819.1, SDM48203.1, SDL98919.1, SDL97584.1, SDM48128.1, SDL99973.1, SDM27305.1, SDM41014.1, SDN15956.1, SDN15639.1, SDM38331.1, SDN46642.1

Subsystem: Benzoate degradation